One subsystem of EMBL GEMs Vibrio parahaemolyticus RIMD 2210633, a genome-scale metabolic model of Vibrio parahaemolyticus RIMD 2210633: 4 reactions and 3 genes.
The model file names no subsystems; reactions are grouped by the subsystem or pathway that their identifiers have in BiGG, VMH, KEGG or MetaCyc, so a group may be only a fragment of its pathway.

1. 3-hydroxyacyl-CoA dehydratase (3-hydroxyisobutyryl-CoA) (mitochondria), EC 4.2.1.17
   H2O + 2-Methylprop-2-enoyl-CoA → (S)-3-Hydroxyisobutyryl-CoA  (cytosol)

2. 2 Methylprop 2 enoyl CoA  2 Methylbut 2 enoyl CoA, EC 4.2.1.17
   H2O + Trans-2-Methylbut-2-enoyl-CoA ⇌ (S)-3-Hydroxy-2-methylbutyryl-CoA  (cytosol)
   Genes: NP_800133.1 or NP_800630.1

3. 3 hydroxyacyl CoA dehydrogenase  2 Methylacetoacetyl CoA, EC 1.1.1.35
   NAD+ + (S)-3-Hydroxy-2-methylbutyryl-CoA ⇌ H+ + NADH + 2-Methyl-3-acetoacetyl-CoA  (cytosol)

4. 2-Methylacetyl-CoA thiolase, EC 2.3.1.9
   CoA + 2-Methyl-3-acetoacetyl-CoA → Acetyl-CoA + Propanoyl-CoA  (cytosol)
   Genes: NP_800714.1

Subsystem: Valine, leucine and isoleucine degradation